One subsystem of R_gnavus (DriesClose/Validation-PaRMMoSaHN), a genome-scale metabolic model of an organism or community that the file does not name: 4 reactions and 2 genes.

- H2O + NAD + L-Glutamate <-> H+ + NH3 + NADH + 2-Oxoglutarate in the cytosol. L-Glutamate:NAD+ oxidoreductase (deaminating) (EC 1.4.1.3), encoded by BPNJPA_06785. KEGG R00243; MetaNetX MNXR100085.
- NAD + (S)-2-Hydroxyglutarate <-> H+ + NADH + 2-Oxoglutarate in the cytosol. (S)-alpha-hydroxyglutarate dehydrogenase (EC 1.1.1.399), encoded by BPNJPA_09115. MetaNetX MNXR95630.
- NAD + 2-Hydroxyglutarate <-> H+ + NADH + 2-Oxoglutarate in the cytosol. rxn11732 (EC 1.1.1.399), encoded by BPNJPA_09115. KEGG R08198; MetaNetX MNXR111769.
- NAD + (R)-2-Hydroxyglutarate <-> H+ + NADH + 2-Oxoglutarate in the cytosol. KETOGLUTREDUCT-RXN (EC 1.1.1.399), encoded by BPNJPA_09115.

Subsystem: L-glutamate degradation XI (reductive Stickland reaction)